Pathway: 2-Oxocarboxylic acid metabolism - Enterobacter hormaechei CAV1176
KEGG pathway ehm01210
Organism: Enterobacter hormaechei CAV1176 (Prokaryotes > Bacteria > Enterobacteria > Enterobacter)
Genes are placed on KEGG's reference pathway by orthology. The organism may not use every step.
Class: Pathway map

Valine/isoleucine biosynthesis, pyruvate => valine / 2-oxobutanoate => isoleucine (module M00019, complete in this genome)
Step 1: Pyruvate => (S)-2-Acetolactate. (S)-2-Acetolactate + CO2 <=> 2 Pyruvate (R00226, EC 2.2.1.6). Catalysed by acetolactate synthase I/II/III large subunit: AB284_02080, AB284_02760, AB284_07155, AB284_19365, AB284_21360; acetolactate synthase I/III small subunit: AB284_02075, ilvH (AB284_21355); acetolactate synthase II small subunit: ilvM (AB284_02765).
Step 2: (S)-2-Acetolactate <=> 3-Hydroxy-3-methyl-2-oxobutanoic acid (R05071, EC 1.1.1.86). Catalysed by ketol-acid reductoisomerase: AB284_02790.
Step 3: 3-Hydroxy-3-methyl-2-oxobutanoic acid => (R)-2,3-Dihydroxy-3-methylbutanoate. (R)-2,3-Dihydroxy-3-methylbutanoate + NADP+ <=> 3-Hydroxy-3-methyl-2-oxobutanoic acid + NADPH + H+ (R04440, EC 1.1.1.86). Catalysed by ketol-acid reductoisomerase: AB284_02790.
* Alternative to steps 2-3: (S)-2-Acetolactate => (R)-2,3-Dihydroxy-3-methylbutanoate. (R)-2,3-Dihydroxy-3-methylbutanoate + NADP+ <=> (S)-2-Acetolactate + NADPH + H+ (R04439, EC 1.1.1.86). Catalysed by ketol-acid reductoisomerase: AB284_02790.
Step 4: (R)-2,3-Dihydroxy-3-methylbutanoate => 3-Methyl-2-oxobutanoic acid. (R)-2,3-Dihydroxy-3-methylbutanoate <=> 3-Methyl-2-oxobutanoic acid + H2O (R04441, EC 4.2.1.9). Catalysed by dihydroxy-acid dehydratase: AB284_02775.
Step 5: 3-Methyl-2-oxobutanoic acid <=> L-Valine. L-Valine + 2-Oxoglutarate <=> 3-Methyl-2-oxobutanoic acid + L-Glutamate (R01214, EC 2.6.1.42). Catalysed by branched-chain amino acid aminotransferase: AB284_02770.
Step 6: New starting compound: 2-Oxobutanoate => (S)-2-Aceto-2-hydroxybutanoate. Pyruvate + 2-Oxobutanoate <=> (S)-2-Aceto-2-hydroxybutanoate + CO2 (R08648, EC 2.2.1.6). Catalysed by acetolactate synthase I/II/III large subunit: AB284_02080, AB284_02760, AB284_07155, AB284_19365, AB284_21360; acetolactate synthase I/III small subunit: AB284_02075, ilvH; acetolactate synthase II small subunit: ilvM.
Step 7: (S)-2-Aceto-2-hydroxybutanoate <=> (R)-3-Hydroxy-3-methyl-2-oxopentanoate (R05069, EC 1.1.1.86). Catalysed by ketol-acid reductoisomerase: AB284_02790.
Step 8: (R)-3-Hydroxy-3-methyl-2-oxopentanoate => (R)-2,3-Dihydroxy-3-methylpentanoate. (R)-2,3-Dihydroxy-3-methylpentanoate + NADP+ <=> (R)-3-Hydroxy-3-methyl-2-oxopentanoate + NADPH + H+ (R05068, EC 1.1.1.86). Catalysed by ketol-acid reductoisomerase: AB284_02790.
Step 9: (R)-2,3-Dihydroxy-3-methylpentanoate => (S)-3-Methyl-2-oxopentanoic acid. (R)-2,3-Dihydroxy-3-methylpentanoate <=> (S)-3-Methyl-2-oxopentanoic acid + H2O (R05070, EC 4.2.1.9). Catalysed by dihydroxy-acid dehydratase: AB284_02775.
Step 10: (S)-3-Methyl-2-oxopentanoic acid <=> L-Isoleucine. L-Isoleucine + 2-Oxoglutarate <=> (S)-3-Methyl-2-oxopentanoic acid + L-Glutamate (R02199, EC 2.6.1.42). Catalysed by branched-chain amino acid aminotransferase: AB284_02770.

Citrate cycle, first carbon oxidation, oxaloacetate => 2-oxoglutarate (module M00010, complete in this genome)
Step 1: Oxaloacetate + Acetyl-CoA => Citrate. Citrate + CoA <=> Acetyl-CoA + H2O + Oxaloacetate (R00351, EC 2.3.3.1). Catalysed by citrate synthase: gltA (AB284_18630).
Step 2: Citrate => Isocitrate. Citrate <=> cis-Aconitate + H2O (R01325, EC 4.2.1.3). Catalysed by aconitate hydratase: AB284_13170; aconitate hydratase 2 / 2-methylisocitrate dehydratase: AB284_21150. Then: Isocitrate <=> cis-Aconitate + H2O (R01900, EC 4.2.1.3). Catalysed by aconitate hydratase: AB284_13170; aconitate hydratase 2 / 2-methylisocitrate dehydratase: AB284_21150. Alternatively: Citrate <=> Isocitrate (R01324, EC 4.2.1.3). Catalysed by aconitate hydratase: AB284_13170; aconitate hydratase 2 / 2-methylisocitrate dehydratase: AB284_21150.
Step 3: Isocitrate => 2-Oxoglutarate. Isocitrate + NADP+ <=> Oxalosuccinate + NADPH + H+ (R01899, EC 1.1.1.42). Catalysed by isocitrate dehydrogenase: AB284_16500. Then: Oxalosuccinate <=> 2-Oxoglutarate + CO2 (R00268, EC 1.1.1.42). Catalysed by isocitrate dehydrogenase: AB284_16500. Alternatively: Isocitrate + NADP+ <=> 2-Oxoglutarate + CO2 + NADPH + H+ (R00267, EC 1.1.1.42). Catalysed by isocitrate dehydrogenase: AB284_16500.

Ornithine biosynthesis, glutamate => ornithine (module M00028, complete in this genome)
Step 1: L-Glutamate => N-Acetyl-L-glutamate. Acetyl-CoA + L-Glutamate <=> CoA + N-Acetyl-L-glutamate (R00259, EC 2.3.1.1). Catalysed by amino-acid N-acetyltransferase: AB284_07695.
Step 2: N-Acetyl-L-glutamate => N-Acetyl-L-glutamate 5-phosphate. ATP + N-Acetyl-L-glutamate <=> ADP + N-Acetyl-L-glutamate 5-phosphate (R02649, EC 2.7.2.8). Catalysed by acetylglutamate kinase: AB284_04895.
Step 3: N-Acetyl-L-glutamate 5-phosphate => N-Acetyl-L-glutamate 5-semialdehyde. N-Acetyl-L-glutamate 5-semialdehyde + Orthophosphate + NADP+ <=> N-Acetyl-L-glutamate 5-phosphate + NADPH + H+ (R03443, EC 1.2.1.38). Catalysed by N-acetyl-gamma-glutamyl-phosphate reductase: AB284_04890.
Step 4: N-Acetyl-L-glutamate 5-semialdehyde => N-Acetylornithine. N-Acetylornithine + 2-Oxoglutarate <=> N-Acetyl-L-glutamate 5-semialdehyde + L-Glutamate (R02283, EC 2.6.1.11). Catalysed by acetylornithine/N-succinyldiaminopimelate aminotransferase: argD (AB284_03985).
Step 5: N-Acetylornithine => L-Ornithine. N-Acetylornithine + H2O <=> Acetate + L-Ornithine (R00669, EC 3.5.1.16). Catalysed by acetylornithine deacetylase: AB284_04885.

Leucine biosynthesis, 2-oxoisovalerate => 2-oxoisocaproate (module M00432, complete in this genome)
Step 1: 3-Methyl-2-oxobutanoic acid + Acetyl-CoA => alpha-Isopropylmalate. alpha-Isopropylmalate + CoA <=> Acetyl-CoA + 3-Methyl-2-oxobutanoic acid + H2O (R01213, EC 2.3.3.13). Catalysed by 2-isopropylmalate synthase: AB284_08285, AB284_21370.
Step 2: alpha-Isopropylmalate => (2R,3S)-3-Isopropylmalate. alpha-Isopropylmalate <=> 2-Isopropylmaleate + H2O (R03968, EC 4.2.1.33). Catalysed by 3-isopropylmalate/(R)-2-methylmalate dehydratase large subunit: AB284_21380; 3-isopropylmalate/(R)-2-methylmalate dehydratase small subunit: leuD (AB284_21385). Then: (2R,3S)-3-Isopropylmalate <=> 2-Isopropylmaleate + H2O (R04001, EC 4.2.1.33). Catalysed by 3-isopropylmalate/(R)-2-methylmalate dehydratase large subunit: AB284_21380; 3-isopropylmalate/(R)-2-methylmalate dehydratase small subunit: leuD.
Step 3: (2R,3S)-3-Isopropylmalate => 4-Methyl-2-oxopentanoate. (2R,3S)-3-Isopropylmalate + NAD+ <=> (2S)-2-Isopropyl-3-oxosuccinate + NADH + H+ (R04426, EC 1.1.1.85). Catalysed by 3-isopropylmalate dehydrogenase: AB284_21375. Then: 4-Methyl-2-oxopentanoate + CO2 <=> (2S)-2-Isopropyl-3-oxosuccinate (R01652). Non-enzymatic.

Pyruvate oxidation, pyruvate => acetyl-CoA (module M00307, complete in this genome)
Step 1: Pyruvate + Thiamin diphosphate => 2-(alpha-Hydroxyethyl)thiamine diphosphate. Pyruvate + Thiamin diphosphate <=> 2-(alpha-Hydroxyethyl)thiamine diphosphate + CO2 (R00014, EC 1.2.4.1, 2.2.1.6). Catalysed by pyruvate dehydrogenase E1 component: aceE (AB284_21175); acetolactate synthase I/II/III large subunit: AB284_02080, AB284_02760, AB284_07155, AB284_19365, AB284_21360; acetolactate synthase I/III small subunit: AB284_02075, ilvH; acetolactate synthase II small subunit: ilvM.
Step 2: 2-(alpha-Hydroxyethyl)thiamine diphosphate + Enzyme N6-(lipoyl)lysine <=> [Dihydrolipoyllysine-residue acetyltransferase] S-acetyldihydrolipoyllysine + Thiamin diphosphate (R03270, EC 1.2.4.1). Catalysed by pyruvate dehydrogenase E1 component: aceE.
Step 3: [Dihydrolipoyllysine-residue acetyltransferase] S-acetyldihydrolipoyllysine => Acetyl-CoA + Enzyme N6-(dihydrolipoyl)lysine. Acetyl-CoA + Enzyme N6-(dihydrolipoyl)lysine <=> CoA + [Dihydrolipoyllysine-residue acetyltransferase] S-acetyldihydrolipoyllysine (R02569, EC 2.3.1.12). Catalysed by pyruvate dehydrogenase E2 component (dihydrolipoyllysine-residue acetyltransferase): aceF (AB284_21170).
* Alternative to steps 1-3: Pyruvate => Acetyl-CoA. Pyruvate + CoA + NAD+ <=> Acetyl-CoA + CO2 + NADH + H+ (R00209, EC 1.2.1.104). Catalysed by pyruvate dehydrogenase E1 component: aceE; dihydrolipoyl dehydrogenase: AB284_21165; pyruvate dehydrogenase E2 component (dihydrolipoyllysine-residue acetyltransferase): aceF. Alternatively: 2 Reduced ferredoxin + Acetyl-CoA + CO2 + 2 H+ <=> 2 Oxidized ferredoxin + Pyruvate + CoA (R01196, EC 1.2.7.1). Catalysed by pyruvate-ferredoxin/flavodoxin oxidoreductase: AB284_13465. Alternatively: Pyruvate + CoA + Oxidized flavodoxin <=> Acetyl-CoA + CO2 + Reduced flavodoxin (R10866, EC 1.2.8.1). Catalysed by pyruvate-ferredoxin/flavodoxin oxidoreductase: AB284_13465.
Step 4: Enzyme N6-(dihydrolipoyl)lysine => Enzyme N6-(lipoyl)lysine. Enzyme N6-(dihydrolipoyl)lysine + NAD+ <=> Enzyme N6-(lipoyl)lysine + NADH + H+ (R07618, EC 1.8.1.4). Catalysed by dihydrolipoyl dehydrogenase: AB284_21165.

Ectoine biosynthesis, aspartate => ectoine (module M00033, partly present)
Step 1: L-Aspartate => 4-Phospho-L-aspartate. ATP + L-Aspartate <=> ADP + 4-Phospho-L-aspartate (R00480, EC 2.7.2.4). Catalysed by aspartate kinase: AB284_23960.
Step 2: 4-Phospho-L-aspartate => L-Aspartate 4-semialdehyde. L-Aspartate 4-semialdehyde + Orthophosphate + NADP+ <=> 4-Phospho-L-aspartate + NADPH + H+ (R02291, EC 1.2.1.11). Catalysed by aspartate-semialdehyde dehydrogenase: AB284_03715.
Step 3: L-Aspartate 4-semialdehyde => L-2,4-Diaminobutanoate. L-Glutamate + L-Aspartate 4-semialdehyde <=> 2-Oxoglutarate + L-2,4-Diaminobutanoate (R06977, EC 2.6.1.76). Catalysed by diaminobutyrate-2-oxoglutarate transaminase: AB284_10665.
Step 4: L-2,4-Diaminobutanoate => N(gamma)-Acetyldiaminobutyrate. Reaction R06978. No gene is listed for this step.
Step 5: N(gamma)-Acetyldiaminobutyrate => Ectoine. Reaction R06979. No gene is listed for this step.

Isoleucine biosynthesis, pyruvate => 2-oxobutanoate (module M00535, partly present)
Step 1: Pyruvate => (R)-2-Methylmalate. Reaction R07399. No gene is listed for this step.
Step 2: (R)-2-Methylmalate => 2-Methylmaleate. (R)-2-Methylmalate <=> 2-Methylmaleate + H2O (R03896, EC 4.2.1.35). Catalysed by 3-isopropylmalate/(R)-2-methylmalate dehydratase large subunit: AB284_21380; 3-isopropylmalate/(R)-2-methylmalate dehydratase small subunit: leuD.
Step 3: 2-Methylmaleate => D-erythro-3-Methylmalate. 2-Methylmaleate + H2O <=> D-erythro-3-Methylmalate (R03898, EC 4.2.1.35). Catalysed by 3-isopropylmalate/(R)-2-methylmalate dehydratase large subunit: AB284_21380; 3-isopropylmalate/(R)-2-methylmalate dehydratase small subunit: leuD.
Step 4: D-erythro-3-Methylmalate => 2-Oxobutanoate. 2-Oxobutanoate + CO2 + NADH + H+ <=> D-erythro-3-Methylmalate + NAD+ (R00994, EC 1.1.1.85). Catalysed by 3-isopropylmalate dehydrogenase: AB284_21375.

Further reactions
* 2-Oxoglutarate <=> L-Glutamate. L-Alanine + 2-Oxoglutarate <=> Pyruvate + L-Glutamate (R00258, EC 2.6.1.2). Catalysed by alanine-synthesizing transaminase: AB284_10055.
* Links 2-Oxoglutarate + L-Phenylalanine and L-Glutamate + Phenylpyruvate. L-Phenylalanine + 2-Oxoglutarate <=> Phenylpyruvate + L-Glutamate (R00694, EC 2.6.1.1). Catalysed by aspartate aminotransferase: AB284_17395.
* Links 2-Oxoglutarate + L-Tyrosine and L-Glutamate + 3-(4-Hydroxyphenyl)pyruvate. L-Tyrosine + 2-Oxoglutarate <=> 3-(4-Hydroxyphenyl)pyruvate + L-Glutamate (R00734, EC 2.6.1.1). Catalysed by aspartate aminotransferase: AB284_17395.
* 2-Oxoglutarate => Succinyl-CoA. 2-Oxoglutarate + CoA + NAD+ <=> Succinyl-CoA + CO2 + NADH + H+ (R08549, EC 1.2.1.105). Catalysed by 2-oxoglutarate dehydrogenase E1 component: AB284_18605; dihydrolipoyl dehydrogenase: AB284_21165; 2-oxoglutarate dehydrogenase E2 component (dihydrolipoamide succinyltransferase): AB284_18600.
* 2-Oxoadipate => Glutaryl-CoA. 2-Oxoadipate + CoA + NAD+ <=> Glutaryl-CoA + CO2 + NADH + H+ (R01933, EC 1.2.1.-). Catalysed by dihydrolipoyl dehydrogenase: AB284_21165; 2-oxoglutarate dehydrogenase E2 component (dihydrolipoamide succinyltransferase): AB284_18600.
* 2-Oxoadipate <=> L-2-Aminoadipate. L-2-Aminoadipate + 2-Oxoglutarate <=> 2-Oxoadipate + L-Glutamate (R01939, EC 2.6.1.39). Catalysed by 2-aminoadipate transaminase: AB284_08425.
* (S)-2-Acetolactate => (R)-Acetoin. (S)-2-Acetolactate <=> (R)-Acetoin + CO2 (R02948, EC 4.1.1.5). Catalysed by acetolactate decarboxylase: AB284_19370.
* 3-Methyl-2-oxobutanoic acid => 2-Methylpropanoyl-CoA. 3-Methyl-2-oxobutanoic acid + CoA + NAD+ <=> 2-Methylpropanoyl-CoA + CO2 + NADH + H+ (R01210, EC 1.2.1.25). Catalysed by dihydrolipoyl dehydrogenase: AB284_21165.
* 2-Oxobutanoate <=> (S)-2-Aminobutanoate. (S)-2-Aminobutanoate + 2-Oxoglutarate <=> 2-Oxobutanoate + L-Glutamate (R10991, EC 2.6.1.42). Catalysed by branched-chain amino acid aminotransferase: AB284_02770.
* (S)-3-Methyl-2-oxopentanoic acid => (S)-2-Methylbutanoyl-CoA. (S)-3-Methyl-2-oxopentanoic acid + CoA + NAD+ <=> (S)-2-Methylbutanoyl-CoA + CO2 + NADH + H+ (R03171, EC 1.2.1.25). Catalysed by dihydrolipoyl dehydrogenase: AB284_21165.
* Oxaloacetate <=> L-Aspartate. L-Aspartate + 2-Oxoglutarate <=> Oxaloacetate + L-Glutamate (R00355, EC 2.6.1.1). Catalysed by aspartate aminotransferase: AB284_17395.
* alpha-Isopropylmalate => (2R,3S)-3-Isopropylmalate. (2R,3S)-3-Isopropylmalate <=> alpha-Isopropylmalate (R10170, EC 4.2.1.33). Catalysed by 3-isopropylmalate/(R)-2-methylmalate dehydratase large subunit: AB284_21380; 3-isopropylmalate/(R)-2-methylmalate dehydratase small subunit: leuD.
* (2R,3S)-3-Isopropylmalate => 4-Methyl-2-oxopentanoate. (2R,3S)-3-Isopropylmalate + NAD+ <=> 4-Methyl-2-oxopentanoate + CO2 + NADH + H+ (R10052, EC 1.1.1.85). Catalysed by 3-isopropylmalate dehydrogenase: AB284_21375.
* 4-Methyl-2-oxopentanoate <=> L-Leucine. L-Leucine + 2-Oxoglutarate <=> 4-Methyl-2-oxopentanoate + L-Glutamate (R01090, EC 2.6.1.42). Catalysed by branched-chain amino acid aminotransferase: AB284_02770.
* 4-Methyl-2-oxopentanoate => 3-Methylbutanoyl-CoA. 4-Methyl-2-oxopentanoate + CoA + NAD+ <=> 3-Methylbutanoyl-CoA + CO2 + NADH + H+ (R01651, EC 1.2.1.25). Catalysed by dihydrolipoyl dehydrogenase: AB284_21165.
* L-Alanine <=> Pyruvate. L-Alanine + Glyoxylate <=> Pyruvate + Glycine (R00369, EC 2.6.1.-). Catalysed by 2-aminoadipate transaminase: AB284_08425.
* 2-(2'-Methylthio)ethylmalic acid <=> 3-(2'-Methylthio)ethylmalic acid (R08620, EC 4.2.1.170). Catalysed by 3-isopropylmalate/(R)-2-methylmalate dehydratase large subunit: AB284_21380.
* Links 2-Oxo-5-methylthiopentanoic acid and Homomethionine. 2-Oxo-5-methylthiopentanoic acid + L-Amino acid <=> Homomethionine + 2-Oxo acid (R08622, EC 2.6.1.-). Catalysed by branched-chain amino acid aminotransferase: AB284_02770.
* 2-(3'-Methylthio)propylmalic acid <=> 3-(3'-Methylthio)propylmalic acid (R08624, EC 4.2.1.170). Catalysed by 3-isopropylmalate/(R)-2-methylmalate dehydratase large subunit: AB284_21380.
* Links 2-Oxo-6-methylthiohexanoic acid and Dihomomethionine. 2-Oxo-6-methylthiohexanoic acid + L-Amino acid <=> Dihomomethionine + 2-Oxo acid (R08626, EC 2.6.1.-). Catalysed by branched-chain amino acid aminotransferase: AB284_02770.
* 2-(4'-Methylthio)butylmalic acid <=> 3-(4'-Methylthio)butylmalic acid (R08628, EC 4.2.1.170). Catalysed by 3-isopropylmalate/(R)-2-methylmalate dehydratase large subunit: AB284_21380.
* 2-(5'-Methylthio)pentylmalic acid <=> 3-(5'-Methylthio)pentylmalic acid (R08634, EC 4.2.1.170). Catalysed by 3-isopropylmalate/(R)-2-methylmalate dehydratase large subunit: AB284_21380.
* 2-(6'-Methylthio)hexylmalic acid <=> 3-(6'-Methylthio)hexylmalic acid (R08641, EC 4.2.1.170). Catalysed by 3-isopropylmalate/(R)-2-methylmalate dehydratase large subunit: AB284_21380.
* 2-(7'-Methylthio)heptylmalic acid <=> 3-(7'-Methylthio)heptylmalic acid (R08645, EC 4.2.1.170). Catalysed by 3-isopropylmalate/(R)-2-methylmalate dehydratase large subunit: AB284_21380.

Modules complete in this genome
* Valine/isoleucine biosynthesis, pyruvate => valine / 2-oxobutanoate => isoleucine (M00019)
* Ornithine biosynthesis, glutamate => ornithine (M00028)
* Citrate cycle, first carbon oxidation, oxaloacetate => 2-oxoglutarate (M00010)
* Citrate cycle, second carbon oxidation, 2-oxoglutarate => oxaloacetate (M00011)
* Leucine biosynthesis, 2-oxoisovalerate => 2-oxoisocaproate (M00432)
* Pyruvate oxidation, pyruvate => acetyl-CoA (M00307)
